One subsystem of Bifidobacterium_longum_MODEL (pavan-kumar-s/community_modelling), a genome-scale metabolic model of Bifidobacterium longum: 3 reactions and 2 genes.
The model file names no subsystems; reactions are grouped by the subsystem or pathway that their identifiers have in BiGG, VMH, KEGG or MetaCyc, so a group may be only a fragment of its pathway.

1. D-Fructose-1,6-bisphosphate 1-phosphohydrolase, EC 3.1.3.11
   H2O + D-fructose-1,6-bisphosphate => Phosphate + D-fructose-6-phosphate  (cytosol)
   Genes: Bifidobacterium_longum.CDS.2202

2. D-fructose-1,6-bisphosphate D-glyceraldehyde-3-phosphate-lyase (glycerone-phosphate-forming), EC 4.1.2.13
   D-fructose-1,6-bisphosphate <=> Glycerone-phosphate + Glyceraldehyde3-phosphate  (cytosol)
   Genes: Bifidobacterium_longum.CDS.2041

3. S-(hydroxymethyl)glutathione synthase, EC 4.4.1.22
   GSH + Formaldehyde <=> S-(Hydroxymethyl)glutathione  (cytosol)

Subsystem: Methane metabolism